Biosynthesis of cofactors - Planococcus faecalis (part 1 of 2)
KEGG pathway pfae01240
Organism: Planococcus faecalis (Prokaryotes > Bacteria > Bacilli > Planococcus)
Projected from a reference pathway through KEGG orthologs, so not all of it need apply to this organism.
Class: Pathway map

Riboflavin biosynthesis, plants and bacteria, GTP => riboflavin/FMN/FAD (module M00125, complete in this genome):
Step 1: GTP => 2,5-Diamino-6-(5-phospho-D-ribosylamino)pyrimidin-4(3H)-one. GTP + 4 H2O <=> Formate + 2,5-Diamino-6-(5-phospho-D-ribosylamino)pyrimidin-4(3H)-one + 2 Orthophosphate (R00425, EC 3.5.4.25). Catalysed by GTP cyclohydrolase II: AJGP001_01520.
Step 2: 2,5-Diamino-6-(5-phospho-D-ribosylamino)pyrimidin-4(3H)-one => 5-Amino-6-(5'-phosphoribosylamino)uracil. 2,5-Diamino-6-(5-phospho-D-ribosylamino)pyrimidin-4(3H)-one + H2O <=> 5-Amino-6-(5'-phosphoribosylamino)uracil + Ammonia (R03459, EC 3.5.4.26). Catalysed by diaminohydroxyphosphoribosylaminopyrimidine deaminase / 5-amino-6-(5-phosphoribosylamino)uracil reductase: AJGP001_01515.
Step 3: 5-Amino-6-(5'-phosphoribosylamino)uracil => 5-Amino-6-(5'-phospho-D-ribitylamino)uracil. 5-Amino-6-(5'-phospho-D-ribitylamino)uracil + NADP+ <=> 5-Amino-6-(5'-phosphoribosylamino)uracil + NADPH + H+ (R03458, EC 1.1.1.193). Catalysed by diaminohydroxyphosphoribosylaminopyrimidine deaminase / 5-amino-6-(5-phosphoribosylamino)uracil reductase: AJGP001_01515.
Step 4: 5-Amino-6-(5'-phospho-D-ribitylamino)uracil => 5-Amino-6-(1-D-ribitylamino)uracil. 5-Amino-6-(5'-phospho-D-ribitylamino)uracil + H2O <=> 5-Amino-6-(1-D-ribitylamino)uracil + Orthophosphate (R07280, EC 3.1.3.104). Catalysed by 5-amino-6-(5-phospho-D-ribitylamino)uracil phosphatase: AJGP001_12475.
Step 5: New starting compound: D-Ribulose 5-phosphate => L-3,4-Dihydroxybutan-2-one 4-phosphate. D-Ribulose 5-phosphate <=> L-3,4-Dihydroxybutan-2-one 4-phosphate + Formate (R07281, EC 4.1.99.12). Catalysed by 3,4-dihydroxy 2-butanone 4-phosphate synthase: AJGP001_15140.
Step 6: 5-Amino-6-(1-D-ribitylamino)uracil + L-3,4-Dihydroxybutan-2-one 4-phosphate => 6,7-Dimethyl-8-(D-ribityl)lumazine. 5-Amino-6-(1-D-ribitylamino)uracil + L-3,4-Dihydroxybutan-2-one 4-phosphate <=> 6,7-Dimethyl-8-(D-ribityl)lumazine + 2 H2O + Orthophosphate (R04457, EC 2.5.1.78). Catalysed by 6,7-dimethyl-8-ribityllumazine synthase: AJGP001_15135.
Step 7: 6,7-Dimethyl-8-(D-ribityl)lumazine => Riboflavin. 2 6,7-Dimethyl-8-(D-ribityl)lumazine <=> Riboflavin + 5-Amino-6-(1-D-ribitylamino)uracil (R00066, EC 2.5.1.9). Catalysed by riboflavin synthase: AJGP001_15145.
Step 8: Riboflavin => FMN. ATP + Riboflavin <=> ADP + FMN (R00549, EC 2.7.1.26). Catalysed by riboflavin kinase / FMN adenylyltransferase: AJGP001_11225.
Step 9: FMN => FAD. ATP + FMN <=> Diphosphate + FAD (R00161, EC 2.7.7.2). Catalysed by riboflavin kinase / FMN adenylyltransferase: AJGP001_11225.

Menaquinone biosynthesis, chorismate (+ polyprenyl-PP) => menaquinol (module M00116, complete in this genome):
Step 1: Chorismate <=> Isochorismate (R01717, EC 5.4.4.2). Catalysed by menaquinone-specific isochorismate synthase: AJGP001_06110.
Step 2: Isochorismate => 2-Succinyl-5-enolpyruvyl-6-hydroxy-3-cyclohexene-1-carboxylate. Isochorismate + 2-Oxoglutarate <=> 2-Succinyl-5-enolpyruvyl-6-hydroxy-3-cyclohexene-1-carboxylate + CO2 (R08165, EC 2.2.1.9). Catalysed by 2-succinyl-5-enolpyruvyl-6-hydroxy-3-cyclohexene-1-carboxylate synthase: AJGP001_06115.
Step 3: 2-Succinyl-5-enolpyruvyl-6-hydroxy-3-cyclohexene-1-carboxylate => (1R,6R)-6-Hydroxy-2-succinylcyclohexa-2,4-diene-1-carboxylate. 2-Succinyl-5-enolpyruvyl-6-hydroxy-3-cyclohexene-1-carboxylate <=> (1R,6R)-6-Hydroxy-2-succinylcyclohexa-2,4-diene-1-carboxylate + Pyruvate (R08166, EC 4.2.99.20). Catalysed by 2-succinyl-6-hydroxy-2,4-cyclohexadiene-1-carboxylate synthase: AJGP001_06120.
Step 4: (1R,6R)-6-Hydroxy-2-succinylcyclohexa-2,4-diene-1-carboxylate => 2-Succinylbenzoate. 2-Succinylbenzoate + H2O <=> (1R,6R)-6-Hydroxy-2-succinylcyclohexa-2,4-diene-1-carboxylate (R04031, EC 4.2.1.113). Catalysed by o-succinylbenzoate synthase: AJGP001_06135.
Step 5: 2-Succinylbenzoate => 2-Succinylbenzoyl-CoA. ATP + 2-Succinylbenzoate + CoA <=> AMP + Diphosphate + 2-Succinylbenzoyl-CoA (R04030, EC 6.2.1.26). Catalysed by o-succinylbenzoate---CoA ligase: AJGP001_06130.
Step 6: 2-Succinylbenzoyl-CoA => 1,4-Dihydroxy-2-naphthoyl-CoA. 2-Succinylbenzoyl-CoA <=> 1,4-Dihydroxy-2-naphthoyl-CoA + H2O (R07263, EC 4.1.3.36). Catalysed by naphthoate synthase: AJGP001_06125.
Step 7: 1,4-Dihydroxy-2-naphthoyl-CoA => 1,4-Dihydroxy-2-naphthoate. 1,4-Dihydroxy-2-naphthoyl-CoA + H2O <=> 1,4-Dihydroxy-2-naphthoate + CoA (R07262, EC 3.1.2.28). Catalysed by 1,4-dihydroxy-2-naphthoyl-CoA hydrolase: AJGP001_01630.
Step 8: 1,4-Dihydroxy-2-naphthoate + all-trans-Polyprenyl diphosphate => Demethylmenaquinol. all-trans-Polyprenyl diphosphate + 1,4-Dihydroxy-2-naphthoate <=> Demethylmenaquinol + Diphosphate + CO2 (R10757, EC 2.5.1.74). Catalysed by 1,4-dihydroxy-2-naphthoate polyprenyltransferase: AJGP001_06105.
Step 9: Demethylmenaquinol => Menaquinol. Demethylmenaquinol + S-Adenosyl-L-methionine <=> Menaquinol + S-Adenosyl-L-homocysteine (R09736, EC 2.1.1.163). Catalysed by demethylmenaquinone methyltransferase / 2-methoxy-6-polyprenyl-1,4-benzoquinol methylase: AJGP001_10375.

Heme biosynthesis, bacteria, glutamyl-tRNA => coproporphyrin III => heme (module M00926, complete in this genome):
Step 1: L-Glutamyl-tRNA(Glu) => (S)-4-Amino-5-oxopentanoate. L-Glutamyl-tRNA(Glu) + NADPH + H+ <=> (S)-4-Amino-5-oxopentanoate + tRNA(Glu) + NADP+ (R04109, EC 1.2.1.70). Catalysed by glutamyl-tRNA reductase: AJGP001_07085.
Step 2: (S)-4-Amino-5-oxopentanoate => 5-Aminolevulinate. 5-Aminolevulinate <=> (S)-4-Amino-5-oxopentanoate (R02272, EC 5.4.3.8). Catalysed by glutamate-1-semialdehyde 2,1-aminomutase: AJGP001_04965, AJGP001_07110.
Step 3: 5-Aminolevulinate => Porphobilinogen. 2 5-Aminolevulinate <=> Porphobilinogen + 2 H2O (R00036, EC 4.2.1.24). Catalysed by porphobilinogen synthase: AJGP001_07105.
Step 4: Porphobilinogen => Hydroxymethylbilane. 4 Porphobilinogen + H2O <=> Hydroxymethylbilane + 4 Ammonia (R00084, EC 2.5.1.61). Catalysed by hydroxymethylbilane synthase: AJGP001_07095.
Step 5: Hydroxymethylbilane => Uroporphyrinogen III. Hydroxymethylbilane <=> Uroporphyrinogen III + H2O (R03165, EC 4.2.1.75). Catalysed by uroporphyrinogen-III synthase: AJGP001_07100.
Step 6: Uroporphyrinogen III => Coproporphyrinogen III. Uroporphyrinogen III <=> Coproporphyrinogen III + 4 CO2 (R03197, EC 4.1.1.37). Catalysed by uroporphyrinogen decarboxylase: AJGP001_05375.
Step 7: Coproporphyrinogen III => Coproporphyrin III. Coproporphyrinogen III + 3 Oxygen <=> Coproporphyrin III + 3 Hydrogen peroxide (R04178, EC 1.3.3.15). Catalysed by protoporphyrinogen/coproporphyrinogen III oxidase: AJGP001_01610, AJGP001_05385.
Step 8: Coproporphyrin III => Fe-coproporphyrin III. Fe-coproporphyrin III + 2 H+ <=> Coproporphyrin III + Fe2+ (R11329, EC 4.99.1.9). Catalysed by protoporphyrin/coproporphyrin ferrochelatase: AJGP001_05380.
Step 9: Fe-coproporphyrin III => Heme. Fe-coproporphyrin III + 2 Hydrogen peroxide <=> Heme + 2 CO2 + 4 H2O (R11522, EC 1.3.98.5). Catalysed by hydrogen peroxide-dependent heme synthase: AJGP001_14195.

Tetrahydrofolate biosynthesis, GTP => THF (module M00126, complete in this genome):
Step 1: GTP => Formamidopyrimidine nucleoside triphosphate. GTP + H2O <=> Formamidopyrimidine nucleoside triphosphate (R00428, EC 3.5.4.16). Catalysed by GTP cyclohydrolase IA: AJGP001_10390.
Step 2: Formamidopyrimidine nucleoside triphosphate => 2,5-Diaminopyrimidine nucleoside triphosphate. Formamidopyrimidine nucleoside triphosphate + H2O <=> 2,5-Diaminopyrimidine nucleoside triphosphate + Formate (R05046, EC 3.5.4.16). Catalysed by GTP cyclohydrolase IA: AJGP001_10390.
Step 3: 2,5-Diaminopyrimidine nucleoside triphosphate <=> 2,5-Diamino-6-(5'-triphosphoryl-3',4'-trihydroxy-2'-oxopentyl)-amino-4-oxopyrimidine (R05048, EC 3.5.4.16). Catalysed by GTP cyclohydrolase IA: AJGP001_10390.
Step 4: 2,5-Diamino-6-(5'-triphosphoryl-3',4'-trihydroxy-2'-oxopentyl)-amino-4-oxopyrimidine => 7,8-Dihydroneopterin 3'-triphosphate. 7,8-Dihydroneopterin 3'-triphosphate + H2O <=> 2,5-Diamino-6-(5'-triphosphoryl-3',4'-trihydroxy-2'-oxopentyl)-amino-4-oxopyrimidine (R04639, EC 3.5.4.16). Catalysed by GTP cyclohydrolase IA: AJGP001_10390.
Step 5: 7,8-Dihydroneopterin 3'-triphosphate => Dihydroneopterin phosphate. Reaction R04638. No gene is listed for this step.
Step 6: Dihydroneopterin phosphate => 7,8-Dihydroneopterin. Reaction R04621. No gene is listed for this step.
Alternative to steps 5-6: 7,8-Dihydroneopterin 3'-triphosphate => 7,8-Dihydroneopterin. 7,8-Dihydroneopterin 3'-triphosphate + 3 H2O <=> 7,8-Dihydroneopterin + 3 Orthophosphate (R04620, EC 3.1.3.1). Catalysed by alkaline phosphatase: AJGP001_16895.
Step 7: 7,8-Dihydroneopterin => 6-(Hydroxymethyl)-7,8-dihydropterin. 7,8-Dihydroneopterin <=> Glycolaldehyde + 6-(Hydroxymethyl)-7,8-dihydropterin (R03504, EC 4.1.2.25). Catalysed by 7,8-dihydroneopterin aldolase/epimerase/oxygenase: AJGP001_00370.
Step 8: 6-(Hydroxymethyl)-7,8-dihydropterin => 6-Hydroxymethyl-7,8-dihydropterin diphosphate. ATP + 6-(Hydroxymethyl)-7,8-dihydropterin <=> AMP + 6-Hydroxymethyl-7,8-dihydropterin diphosphate (R03503, EC 2.7.6.3). Catalysed by 2-amino-4-hydroxy-6-hydroxymethyldihydropteridine diphosphokinase: AJGP001_00375.
Step 9: From the product of step 7: 6-(Hydroxymethyl)-7,8-dihydropterin => Dihydropteroate. 6-(Hydroxymethyl)-7,8-dihydropterin + 4-Aminobenzoate <=> Dihydropteroate + H2O (R03066, EC 2.5.1.15). Catalysed by dihydropteroate synthase: AJGP001_00365.
Step 10: From the product of step 8: 6-Hydroxymethyl-7,8-dihydropterin diphosphate => Dihydropteroate. 6-Hydroxymethyl-7,8-dihydropterin diphosphate + 4-Aminobenzoate <=> Diphosphate + Dihydropteroate (R03067, EC 2.5.1.15). Catalysed by dihydropteroate synthase: AJGP001_00365.
Step 11: Dihydropteroate => Dihydrofolate. ATP + Dihydropteroate + L-Glutamate <=> ADP + Orthophosphate + Dihydrofolate (R02237, EC 6.3.2.12, 6.3.2.17). Catalysed by dihydrofolate synthase / folylpolyglutamate synthase: AJGP001_07130.
Step 12: Dihydrofolate <=> Tetrahydrofolate. Tetrahydrofolate + NAD+ <=> Dihydrofolate + NADH + H+ (R00936, EC 1.5.1.3). Catalysed by dihydrofolate reductase: AJGP001_09310. Alternatively: Tetrahydrofolate + NADP+ <=> Dihydrofolate + NADPH + H+ (R00939, EC 1.5.1.3). Catalysed by dihydrofolate reductase: AJGP001_09310.

Pyrimidine ribonucleotide biosynthesis, UMP => UDP/UTP,CDP/CTP (module M00052, complete in this genome):
Step 1: UMP <=> UDP. ATP + UMP <=> ADP + UDP (R00158, EC 2.7.4.22). Catalysed by uridylate kinase: AJGP001_11305.
Step 2: UDP <=> UTP. ATP + UDP <=> ADP + UTP (R00156, EC 2.7.4.6). Catalysed by nucleoside-diphosphate kinase: AJGP001_10365.
Step 3: UTP => CTP. ATP + UTP + Ammonia <=> ADP + Orthophosphate + CTP (R00571, EC 6.3.4.2). Catalysed by CTP synthase: AJGP001_14025. Alternatively: ATP + UTP + L-Glutamine + H2O <=> ADP + Orthophosphate + CTP + L-Glutamate (R00573, EC 6.3.4.2). Catalysed by CTP synthase: AJGP001_14025.
Step 4: CTP <=> CDP. ATP + CDP <=> ADP + CTP (R00570, EC 2.7.4.6). Catalysed by nucleoside-diphosphate kinase: AJGP001_10365.

Pantothenate biosynthesis, valine/L-aspartate => pantothenate (module M00119, complete in this genome):
Step 1: L-Valine <=> 3-Methyl-2-oxobutanoic acid. L-Valine + 2-Oxoglutarate <=> 3-Methyl-2-oxobutanoic acid + L-Glutamate (R01214, EC 2.6.1.42). Catalysed by branched-chain amino acid aminotransferase: AJGP001_00625, AJGP001_16905.
Step 2: 3-Methyl-2-oxobutanoic acid => 2-Dehydropantoate. 5,10-Methylenetetrahydrofolate + 3-Methyl-2-oxobutanoic acid + H2O <=> Tetrahydrofolate + 2-Dehydropantoate (R01226, EC 2.1.2.11). Catalysed by 3-methyl-2-oxobutanoate hydroxymethyltransferase: AJGP001_16640.
Step 3: 2-Dehydropantoate => (R)-Pantoate. (R)-Pantoate + NADP+ <=> 2-Dehydropantoate + NADPH + H+ (R02472, EC 1.1.1.169). Catalysed by 2-dehydropantoate 2-reductase: AJGP001_01880, AJGP001_04450, AJGP001_11750.
Step 4: New starting compound: L-Aspartate => beta-Alanine. L-Aspartate <=> beta-Alanine + CO2 (R00489, EC 4.1.1.11). Catalysed by aspartate 1-decarboxylase: AJGP001_10255.
Step 5: (R)-Pantoate + beta-Alanine => Pantothenate. ATP + (R)-Pantoate + beta-Alanine <=> AMP + Diphosphate + Pantothenate (R02473, EC 6.3.2.1). Catalysed by pantoate--beta-alanine ligase: AJGP001_10260.

Coenzyme A biosynthesis, pantothenate => CoA (module M00120, complete in this genome):
Step 1: Pantothenate => D-4'-Phosphopantothenate. ATP + Pantothenate <=> ADP + D-4'-Phosphopantothenate (R03018, EC 2.7.1.33). Catalysed by type III pantothenate kinase: AJGP001_00345; type II pantothenate kinase: AJGP001_01590.
Step 2: D-4'-Phosphopantothenate => (R)-4'-Phosphopantothenoyl-L-cysteine. CTP + D-4'-Phosphopantothenate + L-Cysteine <=> CMP + Diphosphate + (R)-4'-Phosphopantothenoyl-L-cysteine (R04231, EC 6.3.2.5). Catalysed by phosphopantothenoylcysteine decarboxylase / phosphopantothenate---cysteine ligase: AJGP001_11530.
Step 3: (R)-4'-Phosphopantothenoyl-L-cysteine => Pantetheine 4'-phosphate. (R)-4'-Phosphopantothenoyl-L-cysteine <=> Pantetheine 4'-phosphate + CO2 (R03269, EC 4.1.1.36). Catalysed by phosphopantothenoylcysteine decarboxylase / phosphopantothenate---cysteine ligase: AJGP001_11530.
Step 4: Pantetheine 4'-phosphate => Dephospho-CoA. ATP + Pantetheine 4'-phosphate <=> Diphosphate + Dephospho-CoA (R03035, EC 2.7.7.3). Catalysed by pantetheine-phosphate adenylyltransferase: AJGP001_11795.
Step 5: Dephospho-CoA => CoA. ATP + Dephospho-CoA <=> ADP + CoA (R00130, EC 2.7.1.24). Catalysed by dephospho-CoA kinase: AJGP001_06805.

Molybdenum cofactor biosynthesis, GTP => molybdenum cofactor (module M00880, complete in this genome):
Step 1: GTP => (8S)-3',8-Cyclo-7,8-dihydroguanosine 5'-triphosphate. GTP + S-Adenosyl-L-methionine + Reduced acceptor <=> (8S)-3',8-Cyclo-7,8-dihydroguanosine 5'-triphosphate + 5'-Deoxyadenosine + L-Methionine + Acceptor (R09394, EC 4.1.99.22). Catalysed by GTP 3',8-cyclase: AJGP001_08925.
Step 2: (8S)-3',8-Cyclo-7,8-dihydroguanosine 5'-triphosphate => Precursor Z. (8S)-3',8-Cyclo-7,8-dihydroguanosine 5'-triphosphate + H2O <=> Precursor Z + Diphosphate (R11372, EC 4.6.1.17). Catalysed by cyclic pyranopterin monophosphate synthase: AJGP001_15725.
Step 3: Precursor Z => Molybdopterin. Precursor Z + 2 Thiocarboxy-[sulfur-carrier protein] <=> Molybdopterin + 2 Sulfur-carrier protein (R09395, EC 2.8.1.12). Catalysed by molybdopterin synthase catalytic subunit: AJGP001_08940.
Step 4: Molybdopterin => Adenylated molybdopterin. ATP + Molybdopterin <=> Diphosphate + Adenylated molybdopterin (R09726, EC 2.7.7.75). Catalysed by molybdopterin adenylyltransferase: AJGP001_15730.
Step 5: Adenylated molybdopterin => Molybdoenzyme molybdenum cofactor. Adenylated molybdopterin + Molybdate <=> Molybdoenzyme molybdenum cofactor + AMP + H2O (R09735, EC 2.10.1.1). Catalysed by molybdopterin molybdotransferase: AJGP001_08950.

Adenine ribonucleotide biosynthesis, IMP => ADP,ATP (module M00049, complete in this genome):
Step 1: IMP => N6-(1,2-Dicarboxyethyl)-AMP. GTP + IMP + L-Aspartate <=> GDP + Orthophosphate + N6-(1,2-Dicarboxyethyl)-AMP (R01135, EC 6.3.4.4). Catalysed by adenylosuccinate synthase: AJGP001_17235.
Step 2: N6-(1,2-Dicarboxyethyl)-AMP => AMP. N6-(1,2-Dicarboxyethyl)-AMP <=> Fumarate + AMP (R01083, EC 4.3.2.2). Catalysed by adenylosuccinate lyase: AJGP001_04610.
Step 3: AMP => ADP. ATP + AMP <=> 2 ADP (R00127, EC 2.7.4.3). Catalysed by adenylate kinase: AJGP001_00780.
Step 4: ADP => ATP. ATP + NDP <=> ADP + Nucleoside triphosphate (R00331, EC 2.7.4.6). Catalysed by nucleoside-diphosphate kinase: AJGP001_10365.

C1-unit interconversion, prokaryotes (module M00140, complete in this genome):
Step 1: Tetrahydrofolate => 5,10-Methylenetetrahydrofolate. 5,10-Methylenetetrahydrofolate + Glycine + H2O <=> Tetrahydrofolate + L-Serine (R00945, EC 2.1.2.1). Catalysed by glycine hydroxymethyltransferase: AJGP001_13945.
Step 2: 5,10-Methylenetetrahydrofolate <=> 5,10-Methenyltetrahydrofolate. 5,10-Methylenetetrahydrofolate + NADP+ <=> 5,10-Methenyltetrahydrofolate + NADPH (R01220, EC 1.5.1.5). Catalysed by methylenetetrahydrofolate dehydrogenase (NADP+) / methenyltetrahydrofolate cyclohydrolase: AJGP001_07950.
Step 3: 5,10-Methenyltetrahydrofolate <=> 10-Formyltetrahydrofolate. 5,10-Methenyltetrahydrofolate + H2O <=> 10-Formyltetrahydrofolate + H+ (R01655, EC 3.5.4.9). Catalysed by methylenetetrahydrofolate dehydrogenase (NADP+) / methenyltetrahydrofolate cyclohydrolase: AJGP001_07950.
Step 4: 10-Formyltetrahydrofolate => Tetrahydrofolate. Tetrahydrofolate + Formate + ATP <=> ADP + Orthophosphate + 10-Formyltetrahydrofolate (R00943, EC 6.3.4.3). Catalysed by formate--tetrahydrofolate ligase: AJGP001_01640.

Lipoic acid biosynthesis, animals and bacteria, octanoyl-ACP => dihydrolipoyl-H => dihydrolipoyl-E2 (module M00883, complete in this genome):
Step 1: Octanoyl-[acp] => [Glycine cleavage system H]-N6-octanoyl-L-lysine. Octanoyl-[acp] + Glycine cleavage system H <=> [Glycine cleavage system H]-N6-octanoyl-L-lysine + Acyl-carrier protein (R12428, EC 2.3.1.181). Catalysed by lipoyl(octanoyl) transferase: AJGP001_07905.
Step 2: [Glycine cleavage system H]-N6-octanoyl-L-lysine => Dihydrolipoylprotein. [Glycine cleavage system H]-N6-octanoyl-L-lysine + [Fe-S] cluster scaffold protein carrying a [4Fe-4S]2+ cluster + 2 S-Adenosyl-L-methionine + 2 Reduced [2Fe-2S] ferredoxin + 8 H+ <=> Dihydrolipoylprotein + [Fe-S] cluster scaffold protein + 2 Hydrogen sulfide + 4 Fe2+ + 2 L-Methionine + 2 5'-Deoxyadenosine + 2 Oxidized [2Fe-2S] ferredoxin (R12424, EC 2.8.1.8). Catalysed by lipoyl synthase: AJGP001_05810.
Step 3: Dihydrolipoylprotein => Enzyme N6-(dihydrolipoyl)lysine. Dihydrolipoylprotein + Lipoyl-carrier protein E2 <=> Glycine cleavage system H + Enzyme N6-(dihydrolipoyl)lysine (R12432, EC 2.3.1.204). Catalysed by lipoyl-[GcvH]:protein N-lipoyltransferase: AJGP001_14190.

Heme biosynthesis, plants and bacteria, glutamate => heme (module M00121, partly present):
Step 1: L-Glutamate => L-Glutamyl-tRNA(Glu). tRNA(Glu) + L-Glutamate + ATP <=> L-Glutamyl-tRNA(Glu) + Diphosphate + AMP (R05578, EC 6.1.1.24). Catalysed by nondiscriminating glutamyl-tRNA synthetase: AJGP001_00515.
Step 2: L-Glutamyl-tRNA(Glu) => (S)-4-Amino-5-oxopentanoate. Reaction R04109 (AJGP001_07085), as in step 1 of module M00926.
Step 3: (S)-4-Amino-5-oxopentanoate => 5-Aminolevulinate. Reaction R02272 (AJGP001_04965, AJGP001_07110), as in step 2 of module M00926.
Step 4: 5-Aminolevulinate => Porphobilinogen. Reaction R00036 (AJGP001_07105), as in step 3 of module M00926.
Step 5: Porphobilinogen => Hydroxymethylbilane. Reaction R00084 (AJGP001_07095), as in step 4 of module M00926.
Step 6: Hydroxymethylbilane => Uroporphyrinogen III. Reaction R03165 (AJGP001_07100), as in step 5 of module M00926.
Step 7: Uroporphyrinogen III => Coproporphyrinogen III. Reaction R03197 (AJGP001_05375), as in step 6 of module M00926.
Step 8: Coproporphyrinogen III => Protoporphyrinogen IX. Coproporphyrinogen III + 2 S-Adenosyl-L-methionine <=> Protoporphyrinogen IX + 2 CO2 + 2 L-Methionine + 2 5'-Deoxyadenosine (R06895, EC 1.3.98.3). Catalysed by oxygen-independent coproporphyrinogen III oxidase: AJGP001_07555.
Step 9: Protoporphyrinogen IX => Protoporphyrin. Protoporphyrinogen IX + 3 Oxygen <=> Protoporphyrin + 3 Hydrogen peroxide (R03222, EC 1.3.3.4). Catalysed by protoporphyrinogen/coproporphyrinogen III oxidase: AJGP001_01610, AJGP001_05385.
Step 10: Protoporphyrin => Heme. Protoporphyrin + Fe2+ <=> Heme + 2 H+ (R00310, EC 4.98.1.1). Catalysed by protoporphyrin/coproporphyrin ferrochelatase: AJGP001_05380.
